One subsystem of Lactobacillus rhamnosus GG ATCC 53103 (Tjmoutinho/Lactobacillus), a genome-scale metabolic model of Lacticaseibacillus rhamnosus GG: 17 reactions and 29 genes.
The model file names no subsystems; reactions are grouped by the subsystem or pathway that their identifiers have in BiGG, VMH, KEGG or MetaCyc, so a group may be only a fragment of its pathway.

1. D-Galactonate hydro-lyase, EC 4.2.1.6
   D-Galactonate => H2O + 2-Dehydro-3-deoxy-D-galactonate  (cytosol)
   Genes: 568703_._30_._peg_._2679 or 568703_._30_._peg_._2679

2. UDPglucose 4-epimerase, EC 5.1.3.2
   UDP-glucose <=> UDP-galactose  (cytosol)
   Genes: 568703_._30_._peg_._2012 or 568703_._30_._peg_._657

3. UDP-D-galactopyranose furanomutase, EC 5.4.99.9
   UDP-galactose <=> UDP-D-galacto-1,4-furanose  (cytosol)
   Genes: 568703_._30_._peg_._2058

4. UTP:alpha-D-galactose-1-phosphate uridylyltransferase, EC 2.7.7.10
   UTP + D-Galactose 1-phosphate <=> PPi + UDP-galactose  (cytosol)
   Genes: 568703_._30_._peg_._658

5. a-galactosidase (stachyose), EC 3.2.1.22
   H2O + Stachyose => Galactose + Melitose  (cytosol)
   Genes: 568703_._30_._peg_._2086 or 568703_._30_._peg_._992

6. melibiose galactohydrolase, EC 3.2.1.22
   H2O + Melibiose <=> D-Glucose + Galactose  (cytosol)
   Genes: 568703_._30_._peg_._2086 or 568703_._30_._peg_._992

7. ATP:D-galactose 1-phosphotransferase, EC 2.7.1.6
   ATP + Galactose <=> ADP + H+ + D-Galactose 1-phosphate  (cytosol)
   Genes: 568703_._30_._peg_._656

8. Raffinose galactohydrolase, EC 3.2.1.22
   H2O + Melitose => Sucrose + Galactose  (cytosol)
   Genes: 568703_._30_._peg_._2086 or 568703_._30_._peg_._992

9. sucrose glucohydrolase, EC 3.2.1.10, 3.2.1.20, 3.2.1.48
   H2O + Sucrose => D-Glucose + D-Fructose  (cytosol)
   Genes: 568703_._30_._peg_._2711 or (568703_._30_._peg_._2690 or 568703_._30_._peg_._2692 or 568703_._30_._peg_._95) or (568703_._30_._peg_._1882 or 568703_._30_._peg_._2667 or 568703_._30_._peg_._2757)

10. Lactose 6-phosphate 6-phosphogalactohydrolase, EC 3.2.1.85
   H2O + Lactose-6-phosphate => beta-D-Glucose + 6-Phospho-D-galactose  (cytosol)
   Genes: 568703_._30_._peg_._653 or 568703_._30_._peg_._654

11. D-Galactose 6-phosphate ketol-isomerase, EC 5.3.1.26
   6-Phospho-D-galactose <=> D-Tagatose 6-phosphate  (cytosol)
   Genes: 568703_._30_._peg_._670 or 568703_._30_._peg_._669

12. UTP:D-Tagatose 6-phosphate 1-phosphotransferase, EC 2.7.1.11
   UTP + D-Tagatose 6-phosphate <=> UDP + H+ + D-Tagatose 1,6-biphosphate  (cytosol)
   Genes: 568703_._30_._peg_._1214

13. CTP:D-Tagatose 6-phosphate 1-phosphotransferase, EC 2.7.1.11
   CTP + D-Tagatose 6-phosphate <=> H+ + CDP + D-Tagatose 1,6-biphosphate  (cytosol)
   Genes: 568703_._30_._peg_._1214

14. ATP:D-tagatose-6-phosphate 1-phosphotransferase, EC 2.7.1.11, 2.7.1.144, 2.7.1.56
   ATP + D-Tagatose 6-phosphate <=> ADP + H+ + D-Tagatose 1,6-biphosphate  (cytosol)
   Genes: ((568703_._30_._peg_._2662 or 568703_._30_._peg_._343 or 568703_._30_._peg_._667) and 568703_._30_._peg_._1354) or 568703_._30_._peg_._1368 or 568703_._30_._peg_._1214 or 568703_._30_._peg_._656

15. ITP:D-Tagatose 6-phosphate 1-phosphotransferase, EC 2.7.1.11
   ITP + D-Tagatose 6-phosphate <=> H+ + IDP + D-Tagatose 1,6-biphosphate  (cytosol)
   Genes: 568703_._30_._peg_._1214

16. D-tagatose 1,6-bisphosphate D-glyceraldehyde-3-phosphate-lyase (glycerone-phosphate-forming), EC 4.1.2.40
   D-Tagatose 1,6-biphosphate <=> Glycerone-phosphate + Glyceraldehyde3-phosphate  (cytosol)
   Genes: 568703_._30_._peg_._2584 or 568703_._30_._peg_._2768 or 568703_._30_._peg_._2773 or 568703_._30_._peg_._668

17. rxn03838, EC 3.2.1.22
   H2O + Manninotriose => Galactose + Melibiose  (cytosol)
   Genes: 568703_._30_._peg_._2086 or 568703_._30_._peg_._992

Genes: 568703_._30_._peg_._1214, 568703_._30_._peg_._2662, 568703_._30_._peg_._343, 568703_._30_._peg_._667, 568703_._30_._peg_._1354, 568703_._30_._peg_._1368, 568703_._30_._peg_._656, 568703_._30_._peg_._2679, 568703_._30_._peg_._2012, 568703_._30_._peg_._657, 568703_._30_._peg_._2584, 568703_._30_._peg_._2768, 568703_._30_._peg_._2773, 568703_._30_._peg_._668, 568703_._30_._peg_._2711, 568703_._30_._peg_._2690, 568703_._30_._peg_._2692, 568703_._30_._peg_._95, 568703_._30_._peg_._1882, 568703_._30_._peg_._2667, 568703_._30_._peg_._2757, 568703_._30_._peg_._2058, 568703_._30_._peg_._670, 568703_._30_._peg_._669, 568703_._30_._peg_._2086, 568703_._30_._peg_._992, 568703_._30_._peg_._658, 568703_._30_._peg_._653, 568703_._30_._peg_._654

Subsystem: Galactose metabolism